Reactions with no subsystem in Pectobacterium carotovorum (part 2 of 3)
Subsystem of 554.0 (lanl/friendlyNets), a genome-scale metabolic model of Pectobacterium carotovorum. It holds 396 reactions and 273 genes.

133. anteisoheptadecanoyl-CDPdiacylglycerol-serine O-phosphatidyltransferase, EC 2.7.8.8
   CDP-1,2-dianteisoheptadecanoylglycerol + L-Serine => Dianteisoheptadecanoylphosphatidylserine + CMP + 2 H+  (cytosol)
   Genes: WP_180779561.1

134. anteisoheptadecanoyl-phosphatidylserine decarboxylase, EC 4.1.1.65
   2 H+ + Dianteisoheptadecanoylphosphatidylserine => Dianteisoheptadecanoylphosphatidylethanolamine + CO2  (cytosol)
   Genes: WP_205947477.1

135. Phosphatidylserine syntase (n-C18:0), EC 2.7.8.8
   L-Serine + CDP-1,2-dioctadecanoylglycerol => CMP + 2 H+ + phosphatidylserine dioctadecanoyl  (cytosol)
   Genes: WP_180779561.1

136. Phosphatidylserine decarboxylase (n-C18:0), EC 4.1.1.65
   phosphatidylserine dioctadecanoyl + 2 H+ => CO2 + phosphatidylethanolamine dioctadecanoyl  (cytosol)
   Genes: WP_205947477.1

137. Phosphatidylserine syntase (n-C12:0), EC 2.7.8.8
   L-Serine + CDP-1,2-didodecanoylglycerol => CMP + 2 H+ + phosphatidylserine didodecanoyl  (cytosol)
   Genes: WP_180779561.1

138. Phosphatidylserine decarboxylase (n-C12:0), EC 4.1.1.65
   phosphatidylserine didodecanoyl + 2 H+ => phosphatidylethanolamine didodecanoyl + CO2  (cytosol)
   Genes: WP_205947477.1

139. isopentadecanoyl-CDPdiacylglycerol-serine O-phosphatidyltransferase, EC 2.7.8.8
   L-Serine + CDP-1,2-diisopentadecanoylglycerol => CMP + 2 H+ + Diisopentadecanoylphosphatidylserine  (cytosol)
   Genes: WP_180779561.1

140. isopentadecanoyl-phosphatidylserine decarboxylase, EC 4.1.1.65
   Diisopentadecanoylphosphatidylserine + 2 H+ => Diisopentadecanoylphosphatidylethanolamine + CO2  (cytosol)
   Genes: WP_205947477.1

141. isoheptadecanoyl-CDPdiacylglycerol-serine O-phosphatidyltransferase, EC 2.7.8.8
   CDP-1,2-diisoheptadecanoylglycerol + L-Serine => Diisoheptadecanoylphosphatidylserine + CMP + 2 H+  (cytosol)
   Genes: WP_180779561.1

142. isoheptadecanoyl-phosphatidylserine decarboxylase, EC 4.1.1.65
   2 H+ + Diisoheptadecanoylphosphatidylserine => Diisoheptadecanoylphosphatidylethanolamine + CO2  (cytosol)
   Genes: WP_205947477.1

143. Phosphatidylserine syntase (n-C14:1), EC 2.7.8.8
   L-Serine + CDP-1,2-ditetradec-7-enoylglycerol => CMP + 2 H+ + phosphatidylserine ditetradec-7-enoyl  (cytosol)
   Genes: WP_180779561.1

144. Phosphatidylserine decarboxylase (n-C14:1), EC 4.1.1.65
   phosphatidylserine ditetradec-7-enoyl + 2 H+ => CO2 + phosphatidylethanolamine ditetradec-7-enoyl  (cytosol)
   Genes: WP_205947477.1

145. Phosphatidylserine syntase (n-C16:0), EC 2.7.8.8
   L-Serine + CDP-1,2-dihexadecanoylglycerol => CMP + 2 H+ + phosphatidylserine dihexadecanoyl  (cytosol)
   Genes: WP_180779561.1

146. Phosphatidylserine decarboxylase (n-C16:0), EC 4.1.1.65
   phosphatidylserine dihexadecanoyl + 2 H+ => CO2 + phosphatidylethanolamine dihexadecanoyl  (cytosol)
   Genes: WP_205947477.1

147. anteisoheptadecanoyl-glycerol-3-phosphate O-acyltransferase, EC 2.3.1.15
   Glycerol-3-phosphate + fa12coa => 1-anteisoheptadecanoyl-sn-glycerol 3-phosphate + CoA  (cytosol)
   Genes: WP_205947109.1

148. glycerol-3-phosphate: acyl-coa acyltransferase (16:0), EC 2.3.1.15
   H+ + Glycerol-3-phosphate + Palmitoyl-CoA => CoA + 1-hexadecanoyl-sn-glycerol 3-phosphate  (cytosol)
   Genes: WP_205947109.1

149. anteisoheptadecanoyl-CDPdiacylglycerol:sn-glycerol-3-phosphate 3-phosphatidyltransferase, EC 2.7.8.5
   Glycerol-3-phosphate + CDP-1,2-dianteisoheptadecanoylglycerol <=> CMP + Dianteisoheptadecanoylphosphatidylglycerophosphate  (cytosol)
   Genes: pgsA [WP_010279374.1]

150. anteisoheptadecanoyl-Phosphatidylglycerophosphate phosphohydrolase, EC 3.1.3.27
   Dianteisoheptadecanoylphosphatidylglycerophosphate + H2O => Dianteisoheptadecanoylphosphatidylglycerol + Phosphate + H+  (cytosol)
   Genes: WP_181828731.1 or WP_205946952.1

151. isoheptadecanoyl-CDPdiacylglycerol:sn-glycerol-3-phosphate 3-phosphatidyltransferase, EC 2.7.8.5
   Glycerol-3-phosphate + CDP-1,2-diisoheptadecanoylglycerol <=> CMP + Diisoheptadecanoylphosphatidylglycerophosphate  (cytosol)
   Genes: pgsA [WP_010279374.1]

152. isoheptadecanoyl-Phosphatidylglycerophosphate phosphohydrolase, EC 3.1.3.27
   Diisoheptadecanoylphosphatidylglycerophosphate + H2O => Diisoheptadecanoylphosphatidylglycerol + Phosphate + H+  (cytosol)
   Genes: WP_181828731.1 or WP_205946952.1

153. Lysophospholipase L1 (2-acylglycerophosphotidate, n-C16:1) (periplasm), EC 3.1.1.5
   H2O + 1-hexadec-9-enoyl-sn-glycerol 3-phosphate <=> 2 H+ + Glycerol-3-phosphate + hexadecenoate  (cytosol)
   Genes: WP_205947420.1

154. isotetradecanoyl-CDPdiacylglycerol:sn-glycerol-3-phosphate 3-phosphatidyltransferase, EC 2.7.8.5
   Glycerol-3-phosphate + CDP-1,2-diisotetradecanoylglycerol <=> CMP + Diisotetradecanoylphosphatidylglycerophosphate  (cytosol)
   Genes: pgsA [WP_010279374.1]

155. isotetradecanoyl-Phosphatidylglycerophosphate phosphohydrolase, EC 3.1.3.27
   Diisotetradecanoylphosphatidylglycerophosphate + H2O => Diisotetradecanoylphosphatidylglycerol + Phosphate + H+  (cytosol)
   Genes: WP_181828731.1 or WP_205946952.1

156. Phosphatidylglycerol synthase (n-C12:0), EC 2.7.8.5
   Glycerol-3-phosphate + CDP-1,2-didodecanoylglycerol <=> CMP + Phosphatidylglycerophosphate didodecanoyl  (cytosol)
   Genes: pgsA [WP_010279374.1]

157. phosphatidylglycerol phosphate phosphatase (n-C14:0), EC 3.1.3.27
   Phosphatidylglycerophosphate didodecanoyl + H2O => Phosphatidylglycerol didodecanoyl + Phosphate + H+  (cytosol)
   Genes: WP_181828731.1 or WP_205946952.1

158. Phosphatidylglycerol synthase (n-C16:1), EC 2.7.8.5
   Glycerol-3-phosphate + CDP-1,2-dihexadec-9-enoylglycerol <=> CMP + Phosphatidylglycerophosphate dihexadec-9-enoyl  (cytosol)
   Genes: pgsA [WP_010279374.1]

159. phosphatidylglycerol phosphate phosphatase (n-C16:1), EC 3.1.3.27
   Phosphatidylglycerophosphate dihexadec-9-enoyl + H2O => Phosphatidylglycerol dihexadec-9-enoyl + Phosphate + H+  (cytosol)
   Genes: WP_181828731.1 or WP_205946952.1

160. Lysophospholipase L1 (2-acylglycerophosphoglycerol, n-C16:1) (periplasm), EC 3.1.1.5
   1-Acyl-sn-glycero-3-phosphoglycerol hexadec-9-enoyl + H2O <=> H+ + Glycerophosphoglycerol + hexadecenoate  (cytosol)
   Genes: WP_205947420.1

161. Glycerophosphodiester phosphodiesterase (Glycerophosphoglycerol), EC 3.1.4.46
   Glycerophosphoglycerol + H2O => Glycerol + H+ + Glycerol-3-phosphate  (cytosol)
   Genes: WP_194429830.1 or WP_205947370.1 or WP_205948046.1

162. Lysophospholipase L2 (2-acylglycerophosphoglycerol, n-C12:0), EC 3.1.1.5
   2-Acyl-sn-glycero-3-phosphoglycerol dodecanoyl + H2O <=> H+ + ddca + Glycerophosphoglycerol  (cytosol)
   Genes: WP_205947420.1

163. Lysophospholipase L1 (2-acylglycerophosphoethanolamine, n-C12:0) (periplasm), EC 3.1.1.5
   1-Acyl-sn-glycero-3-phosphoethanolamine dodecanoyl + H2O <=> H+ + Glycerophosphoethanolamine + ddca  (cytosol)
   Genes: WP_205947420.1

164. Lysophospholipase L2 (2-acylglycerophosphoethanolamine, n-C18:1), EC 3.1.1.5
   2-Acyl-sn-glycero-3-phosphoethanolamine octadec-11-enoyl + H2O <=> H+ + Glycerophosphoethanolamine + octadecenoate  (cytosol)
   Genes: WP_205947420.1

165. Lysophospholipase L2 (2-acylglycerophosphoethanolamine, n-C18:0), EC 3.1.1.5
   H2O + 2-Acyl-sn-glycero-3-phosphoethanolamine (n-C18:0) <=> H+ + Glycerophosphoethanolamine + ocdca  (cytosol)
   Genes: WP_205947420.1

166. Lysophospholipase L1 (2-acylglycerophosphoethanolamine, n-C14:0) (periplasm), EC 3.1.1.5
   1-Acyl-sn-glycero-3-phosphoethanolamine tetradecanoyl + H2O <=> H+ + Glycerophosphoethanolamine + Myristic acid  (cytosol)
   Genes: WP_205947420.1

167. Lysophospholipase L1 (2-acylglycerophosphoethanolamine, n-C16:0) (periplasm), EC 3.1.1.5
   1-Acyl-sn-glycero-3-phosphoethanolamine hexadecanoyl + H2O <=> H+ + Palmitate + Glycerophosphoethanolamine  (cytosol)
   Genes: WP_205947420.1

168. Lysophospholipase L1 (2-acylglycerophosphoglycerol, n-C16:0) (periplasm), EC 3.1.1.5
   1-Acyl-sn-glycero-3-phosphoglycerol hexadecanoyl + H2O <=> H+ + Palmitate + Glycerophosphoglycerol  (cytosol)
   Genes: WP_205947420.1

169. Lysophospholipase L1 (2-acylglycerophosphoglycerol, n-C18:0) (periplasm), EC 3.1.1.5
   1-Acyl-sn-glycero-3-phosphoglycerol octadecanoyl + H2O <=> H+ + ocdca + Glycerophosphoglycerol  (cytosol)
   Genes: WP_205947420.1

170. 2-acyl-glycerophospho-ethanolamine acyltransferase (n-C18:0), EC 2.3.1.40
   ocdca + 2-Acyl-sn-glycero-3-phosphoethanolamine (n-C18:0) + ATP => phosphatidylethanolamine dioctadecanoyl + PPi + AMP + H+  (cytosol)
   Genes: WP_205947623.1 or WP_205947623.1

171. 2-acyl-glycerophospho-glycerol acyltransferase (n-C18:0), EC 2.3.1.40
   2-Acyl-sn-glycero-3-phosphoglycerol octadecanoyl + ATP + ocdca => Phosphatidylglycerol dioctadecanoyl + PPi + AMP + H+  (cytosol)
   Genes: WP_205947623.1 or WP_205947623.1

172. Phospholipase A1 (phosphatidate, n-C18:0) (periplasm), EC 3.1.1.32
   1,2-dioctadecanoyl-sn-glycerol 3-phosphate + H2O <=> H+ + ocdca + 2-octadecanoyl-sn-glycerol 3-phosphate  (cytosol)
   Genes: WP_015842060.1

173. Lysophospholipase L2 (2-acylglycerophosphoglycerol, n-C18:0), EC 3.1.1.5
   H2O + 2-Acyl-sn-glycero-3-phosphoglycerol octadecanoyl <=> H+ + ocdca + Glycerophosphoglycerol  (cytosol)
   Genes: WP_205947420.1

174. Lysophospholipase L1 (2-acylglycerophosphoglycerol, n-C14:1) (periplasm), EC 3.1.1.5
   1-Acyl-sn-glycero-3-phosphoglycerol tetradec-7-enoyl + H2O <=> H+ + Glycerophosphoglycerol + tetradecenoate  (cytosol)
   Genes: WP_205947420.1

175. Lysophospholipase L2 (2-acylglycerophosphoglycerol, n-C14:0), EC 3.1.1.5
   2-Acyl-sn-glycero-3-phosphoglycerol tetradecanoyl + H2O <=> H+ + Glycerophosphoglycerol + Myristic acid  (cytosol)
   Genes: WP_205947420.1

176. Lysophospholipase L2 (2-acylglycerophosphoglycerol, n-C18:1), EC 3.1.1.5
   H2O + 2-Acyl-sn-glycero-3-phosphoglycerol octadec-11-enoyl <=> H+ + Glycerophosphoglycerol + octadecenoate  (cytosol)
   Genes: WP_205947420.1

177. Lysophospholipase L1 (2-acylglycerophosphoglycerol, n-C12:0) (periplasm), EC 3.1.1.5
   1-Acyl-sn-glycero-3-phosphoglycerol dodecanoyl + H2O <=> H+ + ddca + Glycerophosphoglycerol  (cytosol)
   Genes: WP_205947420.1

178. Lysophospholipase L1 (2-acylglycerophosphoglycerol, n-C14:0) (periplasm), EC 3.1.1.5
   1-Acyl-sn-glycero-3-phosphoglycerol tetradecanoyl + H2O <=> H+ + Glycerophosphoglycerol + Myristic acid  (cytosol)
   Genes: WP_205947420.1

179. Lysophospholipase L1 (2-acylglycerophosphoglycerol, n-C18:1) (periplasm), EC 3.1.1.5
   1-Acyl-sn-glycero-3-phosphoglycerol octadec-11-enoyl + H2O <=> H+ + Glycerophosphoglycerol + octadecenoate  (cytosol)
   Genes: WP_205947420.1

180. Lysophospholipase L2 (2-acylglycerophosphoglycerol, n-C16:1), EC 3.1.1.5
   H2O + 2-Acyl-sn-glycero-3-phosphoglycerol hexadec-9-enoyl <=> H+ + Glycerophosphoglycerol + hexadecenoate  (cytosol)
   Genes: WP_205947420.1

181. 2-acyl-glycerophospho-glycerol acyltransferase (n-C16:1), EC 2.3.1.40
   2-Acyl-sn-glycero-3-phosphoglycerol hexadec-9-enoyl + ATP + hexadecenoate => PPi + AMP + H+ + Phosphatidylglycerol dihexadec-9-enoyl  (cytosol)
   Genes: WP_205947623.1 or WP_205947623.1

182. fatty-acid--CoA ligase (hexadecenoate), peroxisomal
   ATP + CoA + hexadecenoate => Hexadecenoyl-CoA + PPi + AMP  (cytosol)
   Genes: WP_155116470.1 or WP_205947564.1

183. Lysophospholipase L2 (2-acylglycerophosphoethanolamine, n-C16:1), EC 3.1.1.5
   2-Acyl-sn-glycero-3-phosphoethanolamine hexadec-9-enoyl + H2O <=> H+ + Glycerophosphoethanolamine + hexadecenoate  (cytosol)
   Genes: WP_205947420.1

184. Lysophospholipase L1 (2-acylglycerophosphoethanolamine, n-C14:1) (periplasm), EC 3.1.1.5
   1-Acyl-sn-glycero-3-phosphoethanolamine tetradec-7-enoyl + H2O <=> H+ + Glycerophosphoethanolamine + tetradecenoate  (cytosol)
   Genes: WP_205947420.1

185. 2-acyl-glycerophospho-ethanolamine acyltransferase (n-C14:1), EC 2.3.1.40
   tetradecenoate + 2-Acyl-sn-glycero-3-phosphoethanolamine tetradec-7-enoyl + ATP => phosphatidylethanolamine ditetradec-7-enoyl + PPi + AMP + H+  (cytosol)
   Genes: WP_205947623.1 or WP_205947623.1

186. 2-acyl-glycerophospho-glycerol acyltransferase (n-C18:1), EC 2.3.1.40
   octadecenoate + 2-Acyl-sn-glycero-3-phosphoglycerol octadec-11-enoyl + ATP => Phosphatidylglycerol dioctadec-11-enoyl + PPi + AMP + H+  (cytosol)
   Genes: WP_205947623.1 or WP_205947623.1

187. 2-acyl-glycerophospho-ethanolamine acyltransferase (n-C18:1), EC 2.3.1.40
   ATP + octadecenoate + 2-Acyl-sn-glycero-3-phosphoethanolamine octadec-11-enoyl => phosphatidylethanolamine dioctadec-11-enoyl + PPi + AMP + H+  (cytosol)
   Genes: WP_205947623.1 or WP_205947623.1

188. fatty-acid--CoA ligase (octadecenoate)
   ATP + CoA + octadecenoate => Octadecenoyl-CoA + PPi + AMP  (cytosol)
   Genes: WP_155116470.1 or WP_205947564.1

189. DNA replication
   => DNA replication  (cytosol)
   Genes: WP_181830610.1 or WP_015840081.1 or WP_264041293.1 or (WP_182099697.1 and WP_180779437.1 and WP_180778595.1 and WP_181829857.1 and WP_205947318.1 and WP_181847420.1 and WP_015839467.1 and WP_015839393.1 and WP_039307574.1 and WP_205946686.1 and WP_205946943.1) or WP_205947554.1 or WP_012773314.1 or WP_012773101.1 or WP_205947100.1

190. Sulfate adenyltransferase
   GTP + Sulfate + H2O + ATP => GDP + APS + Phosphate + PPi + H+  (cytosol)
   Genes: WP_180778689.1 and WP_015841507.1

191. L-allo-threonine dehydrogenase
   NADP + L-Allothreonine <=> NADPH + L-2-Amino-acetoacetate + H+  (cytosol)
   Genes: WP_015840284.1

192. O-Succinylbenzoyl-CoA 1,4-dihydroxy-2-naphthoate-lyase, EC 4.1.3.36
   Succinylbenzoyl-CoA => CoA + 1-4-Dihydroxy-2-naphthoate  (cytosol)
   Genes: WP_015839401.1

193. succinate dehyrdogenase
   FADH2 + Ubiquinone-8 => FAD + H+ + Ubiquinol-8  (cytosol)
   Genes: WP_015839513.1 or WP_015839512.1

194. 12-methyl-3-hydroxy-tetra-decanoyl-ACP hydro-lyase, EC 4.2.1.0
   12-methyl-3-hydroxy-tetra-decanoyl-ACP <=> 12-methyl-trans-tetra-dec-2-enoyl-ACP + H2O  (cytosol)
   Genes: WP_005970620.1

195. 12-methyl-trans-tetra-dec-2-enoyl-ACP:NAD+ oxidoreductase (A-specific), EC 1.3.1.0
   NADH + H+ + 12-methyl-trans-tetra-dec-2-enoyl-ACP => 12-methyl-tetra-decanoyl-ACP + NAD  (cytosol)
   Genes: WP_015840562.1

196. Lactose galactohydrolase, EC 3.2.1.108, 3.2.1.23
   LACT + H2O <=> Galactose + D-Glucose  (cytosol)
   Genes: WP_205947760.1 or WP_205946842.1

197. D-glucose aldose-ketose-isomerase, EC 5.3.1.5
   D-Glucose <=> D-Fructose  (cytosol)
   Genes: WP_205947274.1

198. ATP:D-fructose 6-phosphotransferase, EC 2.7.1.1, 2.7.1.4
   D-Fructose + ATP => ADP + H+ + D-fructose-6-phosphate  (cytosol)
   Genes: WP_205947205.1

199. D-Mannitol-1-phosphate:NAD+ 5-oxidoreductase, EC 1.1.1.17
   NAD + D-mannitol-1-phosphate <=> NADH + H+ + D-fructose-6-phosphate  (cytosol)
   Genes: WP_205947277.1

200. D-mannose-6-phosphate aldose-ketose-isomerase, EC 5.3.1.8
   D-mannose-6-phosphate <=> D-fructose-6-phosphate  (cytosol)
   Genes: WP_205946870.1 or WP_205948097.1

201. D-glucose-6-phosphate aldose-ketose-isomerase, EC 5.3.1.9
   D-glucose-6-phosphate <=> D-fructose-6-phosphate  (cytosol)
   Genes: WP_205947473.1

202. Amylomaltase (maltohexaose), EC 2.4.1.25
   Maltose + Maltohexaose <=> D-Glucose + Maltoheptaose  (cytosol)
   Genes: WP_264043786.1

203. Maltodextrin phosphorylase (maltoheptaose)
   Maltoheptaose + Phosphate <=> Glucose-1-phosphate + Maltohexaose  (cytosol)
   Genes: WP_241007260.1

204. Maltodextrin phosphorylase (maltopentaose)
   Maltopentaose + Phosphate <=> Glucose-1-phosphate + Maltotetraose  (cytosol)
   Genes: WP_241007260.1 or WP_205947429.1

205. 1,4-alpha-glucan-branching enzyme
   Phosphate + Glycogen <=> Glucose-1-phosphate + glycogen(n-1)  (cytosol)
   Genes: WP_241007260.1 or WP_205947429.1

206. Maltodextrin phosphorylase (maltohexaose)
   Phosphate + Maltohexaose <=> Glucose-1-phosphate + Maltopentaose  (cytosol)
   Genes: WP_241007260.1 or WP_205947429.1

207. glycogen synthase (ADPGlc), EC 2.4.1.21
   glycogen(n-1) + ADPglucose <=> Glycogen + ADP  (cytosol)
   Genes: WP_205947428.1

208. P1,P5-bis(5'-adenosyl)pentaphosphate nucleotidohydrolase (ATP-forming), EC 3.6.1.61
   Bis(5'-adenosyl) pentaphosphate + H2O <=> ATP + ADP  (cytosol)
   Genes: WP_015841768.1

209. 8-methyl-3-hydroxy-decanoyl-ACP hydro-lyase, EC 4.2.1.0
   8-methyl-3-hydroxy-decanoyl-ACP <=> 8-methyl-trans-dec-2-enoyl-ACP + H2O  (cytosol)
   Genes: WP_005970620.1

210. 8-methyl-trans-dec-2-enoyl-ACP:NAD+ oxidoreductase (A-specific), EC 1.3.1.0
   NADH + H+ + 8-methyl-trans-dec-2-enoyl-ACP => 8-methyl-decanoyl-ACP + NAD  (cytosol)
   Genes: WP_015840562.1

211. Methyltransferase, EC 2.1.1.-
   S-Adenosyl-L-methionine + Tetrahydropteroyltri-L-glutamate => S-Adenosyl-homocysteine + 5-Methyltetrahydropteroyltri-L-glutamate + H+  (cytosol)
   Genes: WP_205947250.1 or WP_015839736.1

212. diacylglycerol kinase (n-C14:1), EC 2.7.1.107
   1,2-Diacyl-sn-glycerol ditetradec-7-enoyl + ATP => 1,2-ditetradec-7-enoyl-sn-glycerol 3-phosphate + ADP  (cytosol)
   Genes: WP_012773221.1

213. CDP-diacylglycerol synthetase (n-C14:1), EC 2.7.7.41
   CTP + 1,2-ditetradec-7-enoyl-sn-glycerol 3-phosphate => CDP-1,2-ditetradec-7-enoylglycerol + PPi + H+  (cytosol)
   Genes: WP_012773635.1

214. CDP-Diacylglycerol pyrophostatase (n-C14:1), EC 3.6.1.26
   H2O + CDP-1,2-ditetradec-7-enoylglycerol => CMP + H+ + 1,2-ditetradec-7-enoyl-sn-glycerol 3-phosphate  (cytosol)
   Genes: WP_205946808.1

215. anteisoheptadecanoyl-Diacylglycerol kinase, EC 2.7.1.107
   1,2-Dianteisoheptadecanoyl-sn-glycerol + ATP <=> 1,2-dianteisoheptadecanoyl-sn-glycerol 3-phosphate + ADP  (cytosol)
   Genes: WP_012773221.1

216. anteisoheptadecanoyl-phosphatidate cytidylyltransferase, EC 2.7.7.41
   CTP + 1,2-dianteisoheptadecanoyl-sn-glycerol 3-phosphate => PPi + H+ + CDP-1,2-dianteisoheptadecanoylglycerol  (cytosol)
   Genes: WP_012773635.1

217. 5-methyl-3-hydroxy-hexanoyl-ACP hydro-lyase, EC 4.2.1.0
   5-methyl-3-hydroxy-hexanoyl-ACP <=> 5-methyl-trans-hex-2-enoyl-ACP + H2O  (cytosol)
   Genes: WP_005970620.1 or WP_172644777.1

218. 5-methyl-trans-hex-2-enoyl-ACP:NAD+ oxidoreductase (A-specific), EC 1.3.1.0
   NADH + H+ + 5-methyl-trans-hex-2-enoyl-ACP => 5-methyl-hexanoyl-ACP + NAD  (cytosol)
   Genes: WP_015840562.1

219. FMNH2-dependent monooxygenase (sulfoacetate)
   FMNH2 + Sulfoacetate + O2 => Glyoxalate + FMN + H2O + H+ + Sulfite  (cytosol)
   Genes: WP_180779423.1

220. aldehyde dehydrogenase (glyoxylate, NAD)
   H2O + NAD + Glyoxalate <=> Oxalate + NADH + 2 H+  (cytosol)
   Genes: WP_180778794.1

221. RXN-13329
   NH3 + Glyoxalate => H2O + Iminoglycine  (cytosol)

222. 7-methyl-3-hydroxy-octanoyl-ACP hydro-lyase, EC 4.2.1.0
   7-methyl-3-hydroxy-octanoyl-ACP <=> H2O + 7-methyl-trans-oct-2-enoyl-ACP  (cytosol)
   Genes: WP_172644777.1 or WP_005970620.1

223. 7-methyl-trans-oct-2-enoyl-ACP:NAD+ oxidoreductase (A-specific), EC 1.3.1.0
   NADH + 7-methyl-trans-oct-2-enoyl-ACP + H+ => NAD + 7-methyl-octanoyl-ACP  (cytosol)
   Genes: WP_015840562.1

224. Spermidine acetyltransferase (N8), EC 2.3.1.57
   Acetyl-CoA + Spermidine => N8-Acetylspermidine + CoA + H+  (cytosol)
   Genes: WP_010284156.1

225. arsenate reductase
   Arsenate + 2 GSH + H+ <=> Oxidized glutathione + Arsenite + H2O  (cytosol)
   Genes: WP_205948015.1 or WP_194430773.1

226. ATP:L-selenomethione S-adenosyltransferase, EC 2.5.1.6
   Selenomethionine + H2O + ATP => Se-Adenosylselenomethionine + Phosphate + PPi + H+  (cytosol)
   Genes: WP_015841836.1

227. (S)-Malate:oxygen oxidoreductase, EC 1.1.3.3
   O2 + L-Malate => H2O2 + Oxaloacetate  (cytosol)
   Genes: WP_181847740.1

228. NAD kinase (dTTP), EC 2.7.1.23
   TTP + NAD => dTDP + NADP + H+  (cytosol)
   Genes: WP_043881716.1

229. palmitoyl-lipoteichoic acid synthesis (n=24), linked, N-acetylglucosamine substituted, EC 2.7.8.-
   Palmitoyllipoteichoic acid (n=24), linked, unsubstituted + 24 UDP-N-acetylglucosamine <=> Palmitoyllipoteichoic acid (n=24), linked, N-acetyl-D-glucosamine + 24 UDP  (cytosol)
   Genes: WP_205948206.1 or WP_182100867.1

230. methionyl aminopeptidase
   gly-pro-L + H2O => Glycine + L-Proline  (cytosol)
   Genes: WP_181845616.1 or WP_205948007.1 or WP_012773629.1 or pepA [WP_010284628.1] or WP_205947263.1 or WP_205947263.1

231. proline oxidase, EC 1.5.1.2
   L-Proline + Ubiquinone-8 => H+ + 1-Pyrroline-5-carboxylate + Ubiquinol-8  (cytosol)
   Genes: WP_205947398.1

232. FACOAL150(anteiso), EC 6.2.1.3
   fa4 + ATP + CoA => PPi + AMP + fa4coa  (cytosol)
   Genes: WP_155116470.1 or WP_205947564.1

233. UDP-N-acetyl-D-mannosaminuronic acid transferase
   Undecaprenyl diphospho N-acetyl-glucosamine + UDP-N-acetyl-D-mannosaminouronate <=> Undecaprenyl-diphospho-N-acetylglucosamine-N-acetylmannosaminuronate + UDP  (cytosol)
   Genes: WP_181845226.1

234. N-Acetyl-D-glucosamine(anhydrous)N-Acetylmuramyl-tetrapeptide beta -1,4-N-acetylglucosaminidase
   N-Acetyl-D-glucosamine(anhydrous)N-Acetylmuramyl-tetrapeptide + H2O <=> N-Acetyl-D-glucosamine + 1,6-anhydrous-N-Acetylmuramyl-tetrapeptide  (cytosol)
   Genes: WP_205946682.1

235. anhydrous-N-Acetylmuramyl-tetrapeptide amidase
   H2O + 1,6-anhydrous-N-Acetylmuramyl-tetrapeptide <=> L-alanine-D-glutamate-meso-2,6-diaminoheptanedioate-D-alanine + 1,6-anhydrous-N-Acetylmuramate  (cytosol)
   Genes: WP_015841707.1 or WP_241007309.1 or WP_181848174.1 or WP_015841851.1 or WP_241007309.1

236. UDP-N-acetylmuramate:L-alanyl-gamma-D-glutamyl-meso-diaminopimelate-D-alanine ligase
   UDP-MurNAc + L-alanine-D-glutamate-meso-2,6-diaminoheptanedioate-D-alanine + ATP => UDP-N-acetylmuramoyl-L-alanyl-D-gamma-glutamyl-meso-2,6-diaminopimelate-D-alanine + ADP + Phosphate + H+  (cytosol)
   Genes: WP_205947536.1

237. N-Acetyl-D-glucosamine(anhydrous)N-Acetylmuramyl-tetrapeptide amidase
   H2O + N-Acetyl-D-glucosamine(anhydrous)N-Acetylmuramyl-tetrapeptide <=> L-alanine-D-glutamate-meso-2,6-diaminoheptanedioate-D-alanine + N-Acetyl-D-glucosamine(anhydrous)N-Acetylmuramic acid  (cytosol)
   Genes: WP_015841707.1 or WP_241007309.1 or WP_181848174.1 or WP_015841851.1 or WP_241007309.1

238. N-Acetyl-D-glucosamine(anhydrous)N-Acetylmuramyl-tripeptide amidase
   N-Acetyl-D-glucosamine(anhydrous)N-Acetylmuramyl-tripeptide + H2O <=> L-alanine-D-glutamate-meso-2,6-diaminoheptanedioate + N-Acetyl-D-glucosamine(anhydrous)N-Acetylmuramic acid  (cytosol)
   Genes: WP_015841707.1 or WP_241007309.1 or WP_181848174.1 or WP_015841851.1 or WP_241007309.1

239. anhydrous-N-Acetylmuramyl-tripeptide amidase
   1,6-anhydrous-N-Acetylmuramyl-tripeptide + H2O <=> L-alanine-D-glutamate-meso-2,6-diaminoheptanedioate + 1,6-anhydrous-N-Acetylmuramate  (cytosol)
   Genes: WP_015841707.1 or WP_241007309.1 or WP_181848174.1 or WP_015841851.1 or WP_241007309.1

240. 1,6-anhydrous-N-Acetylmuramate kinase
   1,6-anhydrous-N-Acetylmuramate + H2O + ATP => MurNAc 6-phosphate + ADP  (cytosol)
   Genes: WP_181844799.1

241. 3-hydroxyacyl-[acyl-carrier-protein] dehydratase (n-C4:0), EC 4.2.1.58
   (R)-3-Hydroxyacyl-[acyl-carrier protein] <=> H2O + But-2-enoyl-[acyl-carrier protein]  (cytosol)
   Genes: WP_005970620.1

242. lactate oxidation, EC 1.1.2.3
   L-Lactate + Ubiquinone-8 => Pyruvate + Ubiquinol-8  (cytosol)
   Genes: WP_205947267.1

243. isopentadecanoyl-Diacylglycerol kinase, EC 2.7.1.107
   1,2-Diisopentadecanoyl-sn-glycerol + ATP <=> 1,2-diisopentadecanoyl-sn-glycerol 3-phosphate + ADP  (cytosol)
   Genes: WP_012773221.1

244. isopentadecanoyl-phosphatidate cytidylyltransferase, EC 2.7.7.41
   CTP + 1,2-diisopentadecanoyl-sn-glycerol 3-phosphate => PPi + H+ + CDP-1,2-diisopentadecanoylglycerol  (cytosol)
   Genes: WP_012773635.1

245. anteisopentadecanoyl-lipoteichoic acid synthesis (n=24), linked, N-acetylglucosamine substituted, EC 2.7.8.-
   Anteisopentadecanoyllipoteichoic acid (n=24), linked, unsubstituted + 24 UDP-N-acetylglucosamine <=> Anteisopentadecanoyllipoteichoic acid (n=24), linked, N-acetyl-D-glucosamine + 24 UDP  (cytosol)
   Genes: WP_205948206.1 or WP_182100867.1

246. diacylglycerol kinase (n-C16:0), EC 2.7.1.107
   1,2-Diacyl-sn-glycerol dihexadecanoyl + ATP => 1,2-dihexadecanoyl-sn-glycerol 3-phosphate + ADP  (cytosol)
   Genes: WP_012773221.1

247. CDP-diacylglycerol synthetase (n-C16:0), EC 2.7.7.41
   CTP + 1,2-dihexadecanoyl-sn-glycerol 3-phosphate => PPi + H+ + CDP-1,2-dihexadecanoylglycerol  (cytosol)
   Genes: WP_012773635.1

248. CDP-Diacylglycerol pyrophostatase (n-C16:0), EC 3.6.1.26
   H2O + CDP-1,2-dihexadecanoylglycerol => CMP + H+ + 1,2-dihexadecanoyl-sn-glycerol 3-phosphate  (cytosol)
   Genes: WP_205946808.1

249. 14-methyl-trans-pentadec-2-enoyl-ACP:NAD+ oxidoreductase (A-specific), EC 1.3.1.0
   14-methyl-trans-pentadec-2-enoyl-ACP + NADH + H+ => 14-methyl-pentadecanoyl-ACP + NAD  (cytosol)
   Genes: WP_015840562.1

250. Undecaprenyl-diphospho-N-acetylmuramoyl-(N-acetylglucosamine)-, EC 6.3.1.2
   Undecaprenyl-diphospho-N-acetylmuramoyl-(N-acetylglucosamine)-L-alanyl-D-glutamyl-L-lysyl-D-alanyl-D-alanine + ATP + NH3 => Undecaprenyl-diphospho-N-acetylmuramoyl-(N-acetylglucosamine)-L-alanyl-D-glutaminyl-L-lysyl-D-alanyl-D-alanine + ADP + Phosphate + H+  (cytosol)
   Genes: WP_015842300.1

251. 10-methyl-trans-undec-2-enoyl-ACP:NAD+ oxidoreductase (A-specific), EC 1.3.1.0
   10-methyl-trans-undec-2-enoyl-ACP + NADH + H+ => 10-methyl-undecanoyl-ACP + NAD  (cytosol)
   Genes: WP_015840562.1

252. 6-methyl-trans-hept-2-enoyl-ACP:NAD+ oxidoreductase (A-specific), EC 1.3.1.0
   6-methyl-trans-hept-2-enoyl-ACP + NADH + H+ => 6-methyl-heptanoyl-ACP + NAD  (cytosol)
   Genes: WP_015840562.1

253. 11-methyl-3-hydroxy-dodecanoyl-ACP hydro-lyase, EC 4.2.1.0
   11-methyl-3-hydroxy-dodecanoyl-ACP <=> 11-methyl-trans-dodec-2-enoyl-ACP + H2O  (cytosol)
   Genes: WP_172644777.1 or WP_005970620.1

254. 11-methyl-trans-dodec-2-enoyl-ACP:NAD+ oxidoreductase (A-specific), EC 1.3.1.0
   NADH + H+ + 11-methyl-trans-dodec-2-enoyl-ACP => 11-methyl-dodecanoyl-ACP + NAD  (cytosol)
   Genes: WP_015840562.1

255. 6-methyl-3-hydroxy-octanoyl-ACP hydro-lyase, EC 4.2.1.0
   6-methyl-3-hydroxy-octanoyl-ACP <=> H2O + 6-methyl-trans-oct-2-enoyl-ACP  (cytosol)
   Genes: WP_005970620.1

256. 6-methyl-trans-oct-2-enoyl-ACP:NAD+ oxidoreductase (A-specific), EC 1.3.1.0
   6-methyl-trans-oct-2-enoyl-ACP + NADH + H+ => 6-methyl-octanoyl-ACP + NAD  (cytosol)
   Genes: WP_015840562.1

257. RNA transcription
   => RNA transcription  (cytosol)
   Genes: (WP_012772937.1 or WP_012772936.1) and WP_071821045.1 and WP_010280465.1 and WP_012773255.1 and HER17_RS02190 [WP_005970247.1] and (WP_012772937.1 or WP_012772936.1) and WP_012773287.1 and WP_205947804.1

258. 3-hydroxyacyl-[acyl-carrier-protein] dehydratase (n-C12:1), EC 4.2.1.61
   (R)-3-hydroxy-cis-dodec-5-enoyl-[acyl-carrier protein] <=> trans-3-cis-5-dodecenoyl-[acyl-carrier protein] + H2O  (cytosol)
   Genes: WP_005970620.1 or WP_172644777.1

259. 3-hydroxyacyl-[acyl-carrier-protein] dehydratase (n-C18:1), EC 4.2.1.61
   (R)-3-hydroxy-cis-vacc-11-enoyl-[acyl-carrier protein] <=> trans-3-cis-11-vacceoyl-[acyl-carrier protein] + H2O  (cytosol)
   Genes: WP_005970620.1

260. 14-methyl-3-hydroxy-hexa-decanoyl-ACP hydro-lyase, EC 4.2.1.0
   14-methyl-3-hydroxy-hexa-decanoyl-ACP <=> 14-methyl-trans-hexa-dec-2-enoyl-ACP + H2O  (cytosol)
   Genes: WP_005970620.1 or WP_172644777.1

261. 14-methyl-trans-hexa-dec-2-enoyl-ACP:NAD+ oxidoreductase (A-specific), EC 1.3.1.0
   NADH + H+ + 14-methyl-trans-hexa-dec-2-enoyl-ACP => 14-methyl-hexa-decanoyl-ACP + NAD  (cytosol)
   Genes: WP_015840562.1

262. aminopeptidase, EC 3.4.13.18
   Ala-Leu + H2O => L-Alanine + L-Leucine  (cytosol)
   Genes: WP_181845616.1 or WP_205948007.1 or WP_012773629.1 or pepA [WP_010284628.1] or WP_205947263.1 or WP_205947263.1

263. 15-methyl-3-hydroxy-hexa-decanoyl-ACP hydro-lyase, EC 4.2.1.0
   15-methyl-3-hydroxy-hexa-decanoyl-ACP <=> H2O + 15-methyl-trans-hexa-dec-2-enoyl-ACP  (cytosol)
   Genes: WP_172644777.1 or WP_005970620.1

264. 15-methyl-trans-hexa-dec-2-enoyl-ACP:NAD+ oxidoreductase (A-specific), EC 1.3.1.0
   15-methyl-trans-hexa-dec-2-enoyl-ACP + NADH + H+ => 15-methyl-hexa-decanoyl-ACP + NAD  (cytosol)
   Genes: WP_015840562.1

265. FACOAL170(anteiso), EC 6.2.1.3
   fa12 + ATP + CoA => fa12coa + PPi + AMP  (cytosol)
   Genes: WP_155116470.1 or WP_205947564.1

266. Protein biosynthesis
   => Protein biosynthesis  (cytosol)
   Genes: (WP_015841190.1 and WP_180777501.1 and WP_205946884.1 and WP_181845536.1 and rpsR [WP_005974788.1] and WP_181829062.1 and WP_012772934.1 and WP_015841925.1 and WP_012773263.1 and rpmD [WP_004846568.1] and rplR [WP_010286111.1] and rpsB [WP_010284816.1] and rpsU [WP_001144069.1] and rpsN [WP_010286114.1] and rplT [WP_005968887.1] and WP_015840131.1 and rpsM [WP_010286058.1] and WP_012773012.1 and WP_181828429.1 and rplP [WP_005970273.1] and WP_011093369.1 and WP_004263702.1 and rpsS [WP_004929772.1] and rpsJ [WP_001181005.1] and WP_012773011.1 and rplC [WP_010304941.1] and WP_181845806.1 and (WP_205946637.1 or WP_205946793.1) and WP_015840054.1 and rplN [WP_000613954.1] and WP_015842368.1 and rplI [WP_010279043.1] and WP_180779244.1 and rplW [WP_005970277.1] and rplE [WP_005970265.1] and WP_205947551.1 and WP_015841922.1 and rplS [WP_010285987.1] and WP_015841926.1 and WP_205946910.1 and WP_002442576.1 and WP_181830403.1 and rpsC [WP_005970274.1] and WP_205947463.1 and WP_005973217.1 and WP_011095505.1 and WP_015841363.1 and WP_012772933.1 and WP_015841923.1 and WP_010286428.1 and WP_015840033.1 and rpsH [WP_005970261.1] and rpsF [WP_005974793.1] and (rpmJ [WP_002227352.1] or ykgO [WP_005976091.1]) and rpsG [WP_009111198.1] and WP_205948049.1 and rpsO [WP_010279698.1] and rpsE [WP_005970257.1] and rplQ [WP_005970246.1] and rpsD [WP_010286047.1] and WP_181830585.1 and (WP_012772907.1 or WP_015839361.1) and rpmB [WP_005967968.1] and rpsL [WP_005969567.1] and WP_205948048.1 and rpsK [WP_002919257.1] and rplV [WP_005970275.1] and WP_180776983.1 and rpmC [WP_005970272.1] and WP_005971496.1 and WP_015841924.1) or WP_205946977.1 or WP_015839897.1 or WP_012772932.1 or WP_012772935.1